Pathway: Carbon metabolism - Aromatoleum petrolei
KEGG pathway apet01200
Organism: Aromatoleum petrolei (Prokaryotes > Bacteria > Betaproteobacteria > Aromatoleum)
The steps and any description are KEGG's general ones. This genome's genes are matched to them by orthology.
Class: Pathway map

## Reductive pentose phosphate cycle (Calvin cycle) (module M00165, complete in this genome)
1. CO2 + D-Ribulose 1,5-bisphosphate => 3-Phospho-D-glycerate. D-Ribulose 1,5-bisphosphate + CO2 + H2O <=> 2 3-Phospho-D-glycerate (R00024, EC 4.1.1.39). Catalysed by ribulose-bisphosphate carboxylase large chain: cbbL (ToN1_02800); ribulose-bisphosphate carboxylase small chain: cbbS (ToN1_02810).
2. 3-Phospho-D-glycerate <=> 3-Phospho-D-glyceroyl phosphate. ATP + 3-Phospho-D-glycerate <=> ADP + 3-Phospho-D-glyceroyl phosphate (R01512, EC 2.7.2.3). Catalysed by phosphoglycerate kinase: pgk1 (ToN1_02870), pgk2 (ToN1_35050).
3. 3-Phospho-D-glyceroyl phosphate <=> D-Glyceraldehyde 3-phosphate. D-Glyceraldehyde 3-phosphate + Orthophosphate + NAD+ <=> 3-Phospho-D-glyceroyl phosphate + NADH + H+ (R01061, EC 1.2.1.12). Catalysed by glyceraldehyde 3-phosphate dehydrogenase (phosphorylating): gap1 (ToN1_02860), gap2 (ToN1_35060).
4. D-Glyceraldehyde 3-phosphate <=> Glycerone phosphate (R01015, EC 5.3.1.1). Catalysed by triosephosphate isomerase (TIM): tpiA (ToN1_38030).
5. D-Glyceraldehyde 3-phosphate + Glycerone phosphate <=> D-Fructose 1,6-bisphosphate. D-Fructose 1,6-bisphosphate <=> Glycerone phosphate + D-Glyceraldehyde 3-phosphate (R01068, EC 4.1.2.13). Catalysed by fructose-bisphosphate aldolase, class II: fbaA1 (ToN1_02880), fbaA2 (ToN1_34990).
6. D-Fructose 1,6-bisphosphate => D-Fructose 6-phosphate. D-Fructose 1,6-bisphosphate + H2O <=> D-Fructose 6-phosphate + Orthophosphate (R00762, EC 3.1.3.11). Catalysed by fructose-1,6-bisphosphatase I / sedoheptulose-1,7-bisphosphatase: fbp1 (ToN1_02830); fructose-1,6-bisphosphatase I: fbp2 (ToN1_33620).
7. D-Fructose 6-phosphate + D-Glyceraldehyde 3-phosphate <=> D-Erythrose 4-phosphate + D-Xylulose 5-phosphate (R01067, EC 2.2.1.1). Catalysed by transketolase: tktA (ToN1_02850), tkt (ToN1_35070).
8. D-Erythrose 4-phosphate + Glycerone phosphate => Sedoheptulose 1,7-bisphosphate. Sedoheptulose 1,7-bisphosphate <=> Glycerone phosphate + D-Erythrose 4-phosphate (R01829, EC 4.1.2.13). Catalysed by fructose-bisphosphate aldolase, class II: fbaA1, fbaA2.
9. From the product of step 7: D-Erythrose 4-phosphate + D-Fructose 6-phosphate <=> Sedoheptulose 7-phosphate + D-Glyceraldehyde 3-phosphate. Sedoheptulose 7-phosphate + D-Glyceraldehyde 3-phosphate <=> D-Erythrose 4-phosphate + D-Fructose 6-phosphate (R08575, EC 2.2.1.2). Catalysed by transaldolase: tal (ToN1_36410).
10. From the product of step 8: Sedoheptulose 1,7-bisphosphate => Sedoheptulose 7-phosphate. Sedoheptulose 1,7-bisphosphate + H2O <=> Sedoheptulose 7-phosphate + Orthophosphate (R01845, EC 3.1.3.11, 3.1.3.37). Catalysed by fructose-1,6-bisphosphatase I / sedoheptulose-1,7-bisphosphatase: fbp1.
11. Sedoheptulose 7-phosphate + D-Glyceraldehyde 3-phosphate <=> D-Ribose 5-phosphate + D-Xylulose 5-phosphate (R01641, EC 2.2.1.1). Catalysed by transketolase: tktA, tkt.
12. D-Ribose 5-phosphate <=> D-Ribulose 5-phosphate (R01056, EC 5.3.1.6). Catalysed by ribose 5-phosphate isomerase A: rpiA (ToN1_35180).
13. From the product of step 11: D-Xylulose 5-phosphate <=> D-Ribulose 5-phosphate. D-Ribulose 5-phosphate <=> D-Xylulose 5-phosphate (R01529, EC 5.1.3.1). Catalysed by ribulose-phosphate 3-epimerase: rpe (ToN1_16530).
14. D-Ribulose 5-phosphate => D-Ribulose 1,5-bisphosphate. ATP + D-Ribulose 5-phosphate <=> ADP + D-Ribulose 1,5-bisphosphate (R01523, EC 2.7.1.19). Catalysed by phosphoribulokinase: cbbP1 (ToN1_02840), cbbP2 (ToN1_35080).

## Glycolysis (Embden-Meyerhof pathway), glucose => pyruvate (module M00001, complete in this genome)
1. alpha-D-Glucose => alpha-D-Glucose 6-phosphate. ATP + alpha-D-Glucose <=> ADP + alpha-D-Glucose 6-phosphate (R01786, EC 2.7.1.2). Catalysed by glucokinase: glk1 (ToN1_43960), glk2 (ToN1_43980).
2. alpha-D-Glucose 6-phosphate <=> D-Fructose 6-phosphate (R13199, EC 5.3.1.9). Catalysed by glucose-6-phosphate isomerase: pgi (ToN1_43530).
3. D-Fructose 6-phosphate => D-Fructose 1,6-bisphosphate. ATP + D-Fructose 6-phosphate <=> ADP + D-Fructose 1,6-bisphosphate (R00756, EC 2.7.1.11). Catalysed by ATP-dependent phosphofructokinase / diphosphate-dependent phosphofructokinase: pfp (ToN1_36590).
4. D-Fructose 1,6-bisphosphate <=> Glycerone phosphate + D-Glyceraldehyde 3-phosphate. Reaction R01068 (fbaA1, fbaA2), as in step 5 of module M00165.
5. Glycerone phosphate <=> D-Glyceraldehyde 3-phosphate. Reaction R01015 (tpiA), as in step 4 of module M00165.
6. D-Glyceraldehyde 3-phosphate <=> 3-Phospho-D-glyceroyl phosphate. Reaction R01061 (gap1, gap2), as in step 3 of module M00165.
7. 3-Phospho-D-glyceroyl phosphate <=> 3-Phospho-D-glycerate. Reaction R01512 (pgk1, pgk2), as in step 2 of module M00165.
8. 3-Phospho-D-glycerate <=> 2-Phospho-D-glycerate. 2-Phospho-D-glycerate <=> 3-Phospho-D-glycerate (R01518, EC 5.4.2.11, 5.4.2.12). Catalysed by 2,3-bisphosphoglycerate-dependent phosphoglycerate mutase: gpmA (ToN1_35350); 2,3-bisphosphoglycerate-independent phosphoglycerate mutase: gpmI (ToN1_23970); 2,3-bisphosphoglycerate-dependent phosphoglycerate mutase: ToN1_35430.
9. 2-Phospho-D-glycerate <=> Phosphoenolpyruvate. 2-Phospho-D-glycerate <=> Phosphoenolpyruvate + H2O (R00658, EC 4.2.1.11). Catalysed by enolase 1/2/3: eno1 (ToN1_43420), eno2 (ToN1_46510).
10. Phosphoenolpyruvate => Pyruvate. ATP + Pyruvate <=> ADP + Phosphoenolpyruvate (R00200, EC 2.7.1.40). Catalysed by pyruvate kinase: pyk1 (ToN1_13250), pyk2 (ToN1_35010), pyk3 (ToN1_43450).

## Citrate cycle (TCA cycle, Krebs cycle) (module M00009, complete in this genome)
1. Acetyl-CoA + Oxaloacetate <=> Citrate. Citrate + CoA <=> Acetyl-CoA + H2O + Oxaloacetate (R00351, EC 2.3.3.1). Catalysed by citrate synthase: gltA2 (ToN1_47630).
2. Citrate => Isocitrate. Citrate <=> cis-Aconitate + H2O (R01325, EC 4.2.1.3). Catalysed by aconitate hydratase 2 / 2-methylisocitrate dehydratase: acnB (ToN1_38850); aconitate hydratase A / 2-methylisocitrate dehydratase: acnA (ToN1_38830). Then: Isocitrate <=> cis-Aconitate + H2O (R01900, EC 4.2.1.3). Catalysed by aconitate hydratase 2 / 2-methylisocitrate dehydratase: acnB; aconitate hydratase A / 2-methylisocitrate dehydratase: acnA. Alternatively: Citrate <=> Isocitrate (R01324, EC 4.2.1.3). Catalysed by aconitate hydratase 2 / 2-methylisocitrate dehydratase: acnB; aconitate hydratase A / 2-methylisocitrate dehydratase: acnA.
3. Isocitrate => 2-Oxoglutarate. Isocitrate + NADP+ <=> Oxalosuccinate + NADPH + H+ (R01899, EC 1.1.1.42). Catalysed by isocitrate dehydrogenase: icd1 (ToN1_11080), icd2 (ToN1_11090). Then: Oxalosuccinate <=> 2-Oxoglutarate + CO2 (R00268, EC 1.1.1.42). Catalysed by isocitrate dehydrogenase: icd1, icd2. Alternatively: Isocitrate + NADP+ <=> 2-Oxoglutarate + CO2 + NADPH + H+ (R00267, EC 1.1.1.42). Catalysed by isocitrate dehydrogenase: icd1, icd2.
4. 2-Oxoglutarate + Enzyme N6-(lipoyl)lysine => [Dihydrolipoyllysine-residue succinyltransferase] S-succinyldihydrolipoyllysine. 2-Oxoglutarate + Thiamin diphosphate <=> 3-Carboxy-1-hydroxypropyl-ThPP + CO2 (R00621, EC 1.2.4.2). Catalysed by 2-oxoglutarate dehydrogenase E1 component: sucA (ToN1_47640). Then: 3-Carboxy-1-hydroxypropyl-ThPP + Enzyme N6-(lipoyl)lysine <=> [Dihydrolipoyllysine-residue succinyltransferase] S-succinyldihydrolipoyllysine + Thiamin diphosphate (R03316, EC 1.2.4.2). Catalysed by 2-oxoglutarate dehydrogenase E1 component: sucA. Alternatively: 2-Oxoglutarate + Enzyme N6-(lipoyl)lysine <=> [Dihydrolipoyllysine-residue succinyltransferase] S-succinyldihydrolipoyllysine + CO2 (R01700, EC 1.2.4.2). Catalysed by 2-oxoglutarate dehydrogenase E1 component: sucA.
5. [Dihydrolipoyllysine-residue succinyltransferase] S-succinyldihydrolipoyllysine => Succinyl-CoA + Enzyme N6-(dihydrolipoyl)lysine. Succinyl-CoA + Enzyme N6-(dihydrolipoyl)lysine <=> CoA + [Dihydrolipoyllysine-residue succinyltransferase] S-succinyldihydrolipoyllysine (R02570, EC 2.3.1.61). Catalysed by 2-oxoglutarate dehydrogenase E2 component (dihydrolipoamide succinyltransferase): sucB (ToN1_47650).
6. Enzyme N6-(dihydrolipoyl)lysine => Enzyme N6-(lipoyl)lysine. Enzyme N6-(dihydrolipoyl)lysine + NAD+ <=> Enzyme N6-(lipoyl)lysine + NADH + H+ (R07618, EC 1.8.1.4). Catalysed by dihydrolipoyl dehydrogenase: lpd (ToN1_21130), ToN1_40200, lpdA (ToN1_47660).
Alternative to steps 4-5: 2-Oxoglutarate <=> Succinyl-CoA. 2 Reduced ferredoxin + Succinyl-CoA + CO2 + 2 H+ <=> 2 Oxidized ferredoxin + 2-Oxoglutarate + CoA (R01197, EC 1.2.7.11, 1.2.7.3). Catalysed by 2-oxoglutarate/2-oxoacid ferredoxin oxidoreductase subunit alpha: korA1 (ToN1_03610), korA2 (ToN1_05220), korA3 (ToN1_39450), korA4 (ToN1_43230); 2-oxoglutarate/2-oxoacid ferredoxin oxidoreductase subunit beta: korB1 (ToN1_03600), korB2 (ToN1_05210), korB3 (ToN1_39460), korB4 (ToN1_43240).
7. Succinyl-CoA <=> Succinate. ATP + Succinate + CoA <=> ADP + Orthophosphate + Succinyl-CoA (R00405, EC 6.2.1.5). Catalysed by succinyl-CoA synthetase alpha subunit: sucD (ToN1_33030); succinyl-CoA synthetase beta subunit: sucC (ToN1_33020). Alternatively: Succinyl-CoA + Acetate <=> Acetyl-CoA + Succinate (R10343, EC 2.8.3.18). Catalysed by succinyl-CoA:acetate CoA-transferase: ToN1_20780.
8. Succinate <=> Fumarate. Quinone + Succinate <=> Hydroquinone + Fumarate (R02164, EC 1.3.5.1). Catalysed by succinate dehydrogenase flavoprotein subunit: sdhA (ToN1_47600); succinate dehydrogenase iron-sulfur subunit: sdhB1 (ToN1_45300), sdhB2 (ToN1_47610); succinate dehydrogenase cytochrome b subunit: sdhC1 (ToN1_45320), sdhC2 (ToN1_47580); succinate dehydrogenase membrane anchor subunit: sdhD1 (ToN1_45310), sdhD2 (ToN1_47590); succinate dehydrogenase flavoprotein subunit: frdA (ToN1_30050); succinate dehydrogenase iron-sulfur subunit: frdB (ToN1_30060); succinate dehydrogenase subunit C: frdC (ToN1_30070); succinate dehydrogenase subunit D: frdD (ToN1_30080).
9. Fumarate <=> (S)-Malate. (S)-Malate <=> Fumarate + H2O (R01082, EC 4.2.1.2). Catalysed by fumarate hydratase, class I: fumA (ToN1_44300); fumarate hydratase, class II: fumC (ToN1_20310).
10. (S)-Malate <=> Oxaloacetate. (S)-Malate + NAD+ <=> Oxaloacetate + NADH + H+ (R00342, EC 1.1.1.37). Catalysed by malate dehydrogenase: mdh (ToN1_47560).

## Glyoxylate cycle (module M00012, complete in this genome)
1. Acetyl-CoA + Oxaloacetate <=> Citrate. Reaction R00351 (gltA2), as in step 1 of module M00009.
2. Citrate => cis-Aconitate. Reaction R01325 (acnB, acnA), as in step 2 of module M00009.
3. cis-Aconitate => Isocitrate. Reaction R01900 (acnB, acnA), as in step 2 of module M00009.
4. Isocitrate => Glyoxylate. Isocitrate <=> Succinate + Glyoxylate (R00479, EC 4.1.3.1). Catalysed by isocitrate/methylisocitrate lyase: aceA (ToN1_11260).
5. Acetyl-CoA + Glyoxylate <=> (S)-Malate. (S)-Malate + CoA <=> Acetyl-CoA + H2O + Glyoxylate (R00472, EC 2.3.3.9). Catalysed by malate synthase: glcB (ToN1_10960).
6. (S)-Malate <=> Oxaloacetate. Reaction R00342 (mdh), as in step 10 of module M00009.

## Entner-Doudoroff pathway, glucose-6P => glyceraldehyde-3P + pyruvate (module M00008, complete in this genome)
1. beta-D-Glucose 6-phosphate => D-Glucono-1,5-lactone 6-phosphate. beta-D-Glucose 6-phosphate + NADP+ <=> D-Glucono-1,5-lactone 6-phosphate + NADPH + H+ (R02736, EC 1.1.1.363, 1.1.1.49). Catalysed by glucose-6-phosphate 1-dehydrogenase: zwf1 (ToN1_43500), zwf2 (ToN1_43970).
2. D-Glucono-1,5-lactone 6-phosphate => 6-Phospho-D-gluconate. D-Glucono-1,5-lactone 6-phosphate + H2O <=> 6-Phospho-D-gluconate (R02035, EC 3.1.1.31). Catalysed by 6-phosphogluconolactonase: pgl (ToN1_43510).
3. 6-Phospho-D-gluconate => 2-Dehydro-3-deoxy-6-phospho-D-gluconate. 6-Phospho-D-gluconate <=> 2-Dehydro-3-deoxy-6-phospho-D-gluconate + H2O (R02036, EC 4.2.1.12). Catalysed by phosphogluconate dehydratase: edd (ToN1_43480).
4. 2-Dehydro-3-deoxy-6-phospho-D-gluconate <=> D-Glyceraldehyde 3-phosphate + Pyruvate (R05605, EC 4.1.2.14). Catalysed by 2-dehydro-3-deoxyphosphogluconate aldolase / (4S)-4-hydroxy-2-oxoglutarate aldolase: eda (ToN1_43470).

## Glycine cleavage system (module M00621, complete in this genome)
1. Glycine + Lipoylprotein <=> [Protein]-S8-aminomethyldihydrolipoyllysine + CO2 (R03425, EC 1.4.4.2). Catalysed by glycine cleavage system P protein (glycine dehydrogenase): gcvP1 (ToN1_08340), gcvP2 (ToN1_42470).
2. [Protein]-S8-aminomethyldihydrolipoyllysine + Tetrahydrofolate <=> Dihydrolipoylprotein + 5,10-Methylenetetrahydrofolate + Ammonia (R04125, EC 2.1.2.10). Catalysed by glycine cleavage system T protein (aminomethyltransferase): gcvT (ToN1_42530).
3. Dihydrolipoylprotein => Lipoylprotein. Dihydrolipoylprotein + NAD+ <=> Lipoylprotein + NADH + H+ (R03815, EC 1.8.1.4). Catalysed by dihydrolipoyl dehydrogenase: lpd, ToN1_40200, lpdA.
4. From the substrate of step 2: Glycine + Tetrahydrofolate => Ammonia + 5,10-Methylenetetrahydrofolate. Glycine + Tetrahydrofolate + NAD+ <=> 5,10-Methylenetetrahydrofolate + Ammonia + CO2 + NADH + H+ (R01221, EC 1.4.1.27). Catalysed by glycine cleavage system P protein (glycine dehydrogenase): gcvP1, gcvP2; dihydrolipoyl dehydrogenase: lpd, ToN1_40200, lpdA; glycine cleavage system T protein (aminomethyltransferase): gcvT; glycine cleavage system H protein: gcvH1 (ToN1_08330), gcvH2 (ToN1_42460).

## Serine biosynthesis, glycerate-3P => serine (module M00020, complete in this genome)
1. 3-Phospho-D-glycerate => 3-Phosphonooxypyruvate. 3-Phospho-D-glycerate + NAD+ <=> 3-Phosphonooxypyruvate + NADH + H+ (R01513, EC 1.1.1.95). Catalysed by D-3-phosphoglycerate dehydrogenase / 2-oxoglutarate reductase: ToN1_04210.
2. 3-Phosphonooxypyruvate => O-Phospho-L-serine. O-Phospho-L-serine + 2-Oxoglutarate <=> 3-Phosphonooxypyruvate + L-Glutamate (R04173, EC 2.6.1.52). Catalysed by phosphoserine aminotransferase: serC (ToN1_15290).
3. O-Phospho-L-serine => L-Serine. O-Phospho-L-serine + H2O <=> L-Serine + Orthophosphate (R00582, EC 3.1.3.3). Catalysed by phosphoserine phosphatase: ToN1_01050; phosphoserine / homoserine phosphotransferase: thrH (ToN1_23390).

## Cysteine biosynthesis, serine => cysteine (module M00021, complete in this genome)
1. L-Serine => O-Acetyl-L-serine. L-Serine + Acetyl-CoA <=> O-Acetyl-L-serine + CoA (R00586, EC 2.3.1.30). Catalysed by serine O-acetyltransferase: cysE (ToN1_09750), ToN1_34760.
2. O-Acetyl-L-serine + Hydrogen sulfide => L-Cysteine. O-Acetyl-L-serine + Hydrogen sulfide <=> L-Cysteine + Acetate (R00897, EC 2.5.1.47). Catalysed by cysteine synthase: cysK1 (ToN1_36430), cysK2 (ToN1_42740).

## Phosphate acetyltransferase-acetate kinase pathway, acetyl-CoA => acetate (module M00579, complete in this genome)
1. Acetyl-CoA <=> Acetyl phosphate. Acetyl-CoA + Orthophosphate <=> CoA + Acetyl phosphate (R00230, EC 2.3.1.8). Catalysed by phosphate acetyltransferase: pta (ToN1_13780), ToN1_21280.
2. Acetyl phosphate <=> Acetate. ATP + Acetate <=> ADP + Acetyl phosphate (R00315, EC 2.7.2.1). Catalysed by acetate kinase: ackA (ToN1_21290).

## Dicarboxylate-hydroxybutyrate cycle (module M00374, partly present)
1. Acetyl-CoA <=> Pyruvate. 2 Reduced ferredoxin + Acetyl-CoA + CO2 + 2 H+ <=> 2 Oxidized ferredoxin + Pyruvate + CoA (R01196, EC 1.2.7.11). Catalysed by 2-oxoglutarate/2-oxoacid ferredoxin oxidoreductase subunit alpha: korA1, korA2, korA3, korA4; 2-oxoglutarate/2-oxoacid ferredoxin oxidoreductase subunit beta: korB1, korB2, korB3, korB4.
2. Pyruvate => Phosphoenolpyruvate. ATP + Pyruvate + H2O <=> AMP + Phosphoenolpyruvate + Orthophosphate (R00199, EC 2.7.9.2). Catalysed by pyruvate, water dikinase: pps (ToN1_46270).
3. Phosphoenolpyruvate => Oxaloacetate. Orthophosphate + Oxaloacetate <=> H2O + Phosphoenolpyruvate + CO2 (R00345, EC 4.1.1.31). Catalysed by phosphoenolpyruvate carboxylase: ppc1 (ToN1_34430), ppc2 (ToN1_43410).
4. Oxaloacetate <=> (S)-Malate. Reaction R00342 (mdh), as in step 10 of module M00009.
5. (S)-Malate <=> Fumarate. Reaction R01082 (fumA, fumC), as in step 9 of module M00009.
6. Fumarate <=> Succinate. Reaction R02164 (sdhA, sdhB1, sdhB2, sdhC1, sdhC2, sdhD1, sdhD2, frdA, frdB, frdC, frdD), as in step 8 of module M00009.
7. Succinate <=> Succinyl-CoA. Reaction R00405 (sucD, sucC), as in step 7 of module M00009.
8. Succinyl-CoA => Succinate semialdehyde. Reaction R09280. No gene is listed for this step.
9. Succinate semialdehyde <=> 4-Hydroxybutanoic acid. Reaction R09281. No gene is listed for this step.
10. 4-Hydroxybutanoic acid => 4-Hydroxybutyryl-CoA. Reaction R09279. No gene is listed for this step.
11. 4-Hydroxybutyryl-CoA <=> Crotonoyl-CoA. Reaction R10782. No gene is listed for this step.
12. Crotonoyl-CoA <=> (S)-3-Hydroxybutanoyl-CoA. (S)-3-Hydroxybutanoyl-CoA <=> Crotonoyl-CoA + H2O (R03026, EC 4.2.1.150, 4.2.1.17). Catalysed by short-chain-enoyl-CoA hydratase: ToN1_05600, ToN1_06020, ToN1_26940; 3-hydroxyacyl-CoA dehydrogenase / enoyl-CoA hydratase / 3-hydroxybutyryl-CoA epimerase: badK1 (ToN1_06950), fadB (ToN1_21760); enoyl-CoA hydratase / 3-hydroxyacyl-CoA dehydrogenase: ToN1_50300.
13. (S)-3-Hydroxybutanoyl-CoA <=> Acetoacetyl-CoA. (S)-3-Hydroxybutanoyl-CoA + NAD+ <=> Acetoacetyl-CoA + NADH + H+ (R01975, EC 1.1.1.35). Catalysed by 3-hydroxyacyl-CoA dehydrogenase / enoyl-CoA hydratase / 3-hydroxybutyryl-CoA epimerase: badK1, fadB; 3-hydroxyacyl-CoA dehydrogenase: ToN1_02320, ToN1_02620, ToN1_21720; enoyl-CoA hydratase / 3-hydroxyacyl-CoA dehydrogenase: ToN1_50300.
14. Acetoacetyl-CoA <=> Acetyl-CoA. 2 Acetyl-CoA <=> CoA + Acetoacetyl-CoA (R00238, EC 2.3.1.9). Catalysed by acetyl-CoA C-acetyltransferase: ToN1_04780, ToN1_06700, tioL (ToN1_06750), ToN1_09310, fadA (ToN1_21770), ToN1_29890, thlA1 (ToN1_32160), thlA2 (ToN1_38670).

## Formaldehyde assimilation, serine pathway (module M00346, partly present)
1. Glycine => L-Serine. 5,10-Methylenetetrahydrofolate + Glycine + H2O <=> Tetrahydrofolate + L-Serine (R00945, EC 2.1.2.1). Catalysed by glycine hydroxymethyltransferase: glyA1 (ToN1_35420), glyA2 (ToN1_42500), glyA3 (ToN1_45110), glyA4 (ToN1_49950).
2. L-Serine => Hydroxypyruvate. Reaction R00588. No gene is listed for this step.
3. Hydroxypyruvate => D-Glycerate. Reaction R01388. No gene is listed for this step.
4. D-Glycerate => 2-Phospho-D-glycerate. D-Glycerate + ATP <=> 2-Phospho-D-glycerate + ADP (R08572, EC 2.7.1.165). Catalysed by glycerate 2-kinase: ToN1_13230.
5. 2-Phospho-D-glycerate <=> Phosphoenolpyruvate. Reaction R00658 (eno1, eno2), as in step 9 of module M00001.
6. Phosphoenolpyruvate => Oxaloacetate. Reaction R00345 (ppc1, ppc2), as in step 3 of module M00374.
7. Oxaloacetate <=> (S)-Malate. Reaction R00342 (mdh), as in step 10 of module M00009.
8. (S)-Malate => L-Malyl-CoA. Reaction R01256. No gene is listed for this step.
9. L-Malyl-CoA <=> Glyoxylate. Reaction R00473. No gene is listed for this step.
10. Glyoxylate => Glycine. Reaction R00588. No gene is listed for this step.

## Propanoyl-CoA metabolism, propanoyl-CoA => succinyl-CoA (module M00741, partly present)
1. Propanoyl-CoA => (S)-Methylmalonyl-CoA. ATP + Propanoyl-CoA + HCO3- <=> ADP + Orthophosphate + (S)-Methylmalonyl-CoA (R01859, EC 6.4.1.3). Catalysed by propionyl-CoA carboxylase alpha subunit: pccA (ToN1_20250); propionyl-CoA carboxylase beta subunit: pccB (ToN1_20270).
2. (S)-Methylmalonyl-CoA => (R)-Methylmalonyl-CoA. Reaction R02765. No gene is listed for this step.
3. (R)-Methylmalonyl-CoA <=> Succinyl-CoA (R00833, EC 5.4.99.2). Catalysed by methylmalonyl-CoA mutase: sbmB (ToN1_20290); methylmalonyl-CoA mutase, N-terminal domain: sbmA (ToN1_50400); methylmalonyl-CoA mutase, C-terminal domain: ToN1_50390.

## Further reactions
Acetyl-CoA => Malonyl-CoA. ATP + Acetyl-CoA + HCO3- <=> ADP + Orthophosphate + Malonyl-CoA (R00742, EC 6.4.1.2). Catalysed by acetyl-CoA carboxylase, biotin carboxylase subunit: accC (ToN1_17280); acetyl-CoA carboxylase carboxyl transferase subunit alpha: accA (ToN1_16790); acetyl-CoA carboxylase carboxyl transferase subunit beta: accD (ToN1_37660); acetyl-CoA carboxylase biotin carboxyl carrier protein: accB (ToN1_17270).
3-Hydroxypropionyl-CoA => Propenoyl-CoA. 3-Hydroxypropionyl-CoA <=> Propenoyl-CoA + H2O (R03045, EC 4.2.1.17). Catalysed by 3-hydroxyacyl-CoA dehydrogenase / enoyl-CoA hydratase / 3-hydroxybutyryl-CoA epimerase: badK1, fadB.
3-Methylfumaryl-CoA => (3S)-Citramalyl-CoA. 3-Methylfumaryl-CoA + H2O <=> (3S)-Citramalyl-CoA (R09282, EC 4.2.1.153). Catalysed by 3-methylfumaryl-CoA hydratase: ToN1_04120, ToN1_05500.
Acetoacetyl-CoA <=> (R)-3-Hydroxybutanoyl-CoA. (R)-3-Hydroxybutanoyl-CoA + NADP+ <=> Acetoacetyl-CoA + NADPH + H+ (R01977, EC 1.1.1.36). Catalysed by acetoacetyl-CoA reductase: phaB1 (ToN1_37350), phaB2 (ToN1_37360).
(R)-3-Hydroxybutanoyl-CoA <=> Crotonoyl-CoA. (R)-3-Hydroxybutanoyl-CoA <=> Crotonoyl-CoA + H2O (R03027, EC 4.2.1.55). Catalysed by 3-hydroxybutyryl-CoA dehydratase: ToN1_11540.
Pyruvate => Oxaloacetate. ATP + Pyruvate + HCO3- <=> ADP + Orthophosphate + Oxaloacetate (R00344, EC 6.4.1.1). Catalysed by pyruvate carboxylase: pyc (ToN1_42570).
D-Ribulose 1,5-bisphosphate => 2-Phosphoglycolate + 3-Phospho-D-glycerate. D-Ribulose 1,5-bisphosphate + Oxygen <=> 3-Phospho-D-glycerate + 2-Phosphoglycolate (R03140, EC 4.1.1.39). Catalysed by ribulose-bisphosphate carboxylase large chain: cbbL; ribulose-bisphosphate carboxylase small chain: cbbS.
beta-D-Glucose 6-phosphate => D-Glucono-1,5-lactone 6-phosphate. beta-D-Glucose 6-phosphate + NAD+ <=> D-Glucono-1,5-lactone 6-phosphate + NADH + H+ (R10907, EC 1.1.1.363). Catalysed by glucose-6-phosphate 1-dehydrogenase: zwf1, zwf2.
Acetate => Acetyl-CoA. ATP + Acetate + CoA <=> AMP + Diphosphate + Acetyl-CoA (R00235, EC 6.2.1.1). Catalysed by acetyl-CoA synthetase: ToN1_19180, ToN1_33490, ToN1_40720, acsA4 (ToN1_44310).
CO2 <=> CO. CO + H2O + 2 Oxidized ferredoxin <=> CO2 + 2 Reduced ferredoxin + 2 H+ (R07157, EC 1.2.7.4). Catalysed by anaerobic carbon-monoxide dehydrogenase iron sulfur subunit: ToN1_41790.
10-Formyltetrahydrofolate => 5,10-Methenyltetrahydrofolate. 5,10-Methenyltetrahydrofolate + H2O <=> 10-Formyltetrahydrofolate + H+ (R01655, EC 3.5.4.9). Catalysed by methylenetetrahydrofolate dehydrogenase (NADP+) / methenyltetrahydrofolate cyclohydrolase: folD1 (ToN1_40300), folD2 (ToN1_44960); methenyltetrahydrofolate cyclohydrolase: ToN1_42880.
5,10-Methenyltetrahydrofolate => 5,10-Methylenetetrahydrofolate. 5,10-Methylenetetrahydrofolate + NADP+ <=> 5,10-Methenyltetrahydrofolate + NADPH (R01220, EC 1.5.1.5). Catalysed by methylenetetrahydrofolate dehydrogenase (NADP+) / methenyltetrahydrofolate cyclohydrolase: folD1, folD2.
5,10-Methylenetetrahydrofolate => 5-Methyltetrahydrofolate. 5-Methyltetrahydrofolate + NAD+ <=> 5,10-Methylenetetrahydrofolate + NADH + H+ (R07168, EC 1.5.1.54). Catalysed by methylenetetrahydrofolate reductase (NADH): metF (ToN1_30350), ToN1_45020.
Propanoyl-CoA => Propenoyl-CoA. Electron-transferring flavoprotein + Propanoyl-CoA <=> Reduced electron-transferring flavoprotein + Propenoyl-CoA (R04432, EC 1.3.8.1). Catalysed by butyryl-CoA dehydrogenase: ToN1_04960, ToN1_29900.
3-Oxopropanoate => Acetyl-CoA. 3-Oxopropanoate + CoA + NAD+ <=> Acetyl-CoA + CO2 + NADH + H+ (R00705, EC 1.2.1.18, 1.2.1.27). Catalysed by malonate-semialdehyde dehydrogenase (acetylating) / methylmalonate-semialdehyde dehydrogenase: mmsA (ToN1_29060).
3-Oxopropanoate => Acetyl-CoA. 3-Oxopropanoate + CoA + NADP+ <=> Acetyl-CoA + CO2 + NADPH + H+ (R00706, EC 1.2.1.18). Catalysed by malonate-semialdehyde dehydrogenase (acetylating) / methylmalonate-semialdehyde dehydrogenase: mmsA.
Trimethylamine => 2-(Methylthio)ethanesulfonate. Trimethylamine + Coenzyme M <=> 2-(Methylthio)ethanesulfonate + Dimethylamine (R09124, EC 2.1.1.250). Catalysed by trimethylamine---corrinoid protein Co-methyltransferase: ToN1_44380.
(S)-Malate <=> Pyruvate + CO2. (S)-Malate + NADP+ <=> Pyruvate + CO2 + NADPH + H+ (R00216, EC 1.1.1.40). Catalysed by malate dehydrogenase (oxaloacetate-decarboxylating)(NADP+): maeB (ToN1_10450), ToN1_31200.
D-Ribose 5-phosphate <=> 5-Phospho-alpha-D-ribose 1-diphosphate. ATP + D-Ribose 5-phosphate <=> AMP + 5-Phospho-alpha-D-ribose 1-diphosphate (R01049, EC 2.7.6.1). Catalysed by ribose-phosphate pyrophosphokinase: prs1 (ToN1_23000), prs2 (ToN1_31810).
2-Oxoglutarate <=> L-Glutamate. L-Glutamate + NADP+ + H2O <=> 2-Oxoglutarate + Ammonia + NADPH + H+ (R00248, EC 1.4.1.3). Catalysed by glutamate dehydrogenase (NAD(P)+): ToN1_12440, ToN1_47000.
(Z)-But-2-ene-1,2,3-tricarboxylate <=> (2S,3R)-3-Hydroxybutane-1,2,3-tricarboxylate. (2S,3R)-3-Hydroxybutane-1,2,3-tricarboxylate <=> (Z)-But-2-ene-1,2,3-tricarboxylate + H2O (R04425, EC 4.2.1.99). Catalysed by aconitate hydratase 2 / 2-methylisocitrate dehydratase: acnB; aconitate hydratase A / 2-methylisocitrate dehydratase: acnA.
D-Glyceraldehyde => D-Glycerate. D-Glyceraldehyde + H2O + Oxidized ferredoxin <=> D-Glycerate + H+ + Reduced ferredoxin (R08571, EC 1.2.7.5). Catalysed by aldehyde:ferredoxin oxidoreductase: ToN1_39200, aor (ToN1_41800).
Pyruvate => Acetyl-CoA. Pyruvate + CoA + NAD+ <=> Acetyl-CoA + CO2 + NADH + H+ (R00209, EC 1.2.1.104). Catalysed by pyruvate dehydrogenase E1 component subunit alpha: pdhA1 (ToN1_40730); pyruvate dehydrogenase E1 component subunit beta: pdhB1 (ToN1_40740); pyruvate dehydrogenase E1 component: aceE1 (ToN1_21140), aceE2 (ToN1_40220); dihydrolipoyl dehydrogenase: lpd, ToN1_40200, lpdA; pyruvate dehydrogenase E2 component (dihydrolipoyllysine-residue acetyltransferase): aceF1 (ToN1_21150), ToN1_32440, aceF2 (ToN1_40210), pdhC1 (ToN1_40750).
Butanoyl-CoA => Crotonoyl-CoA. Butanoyl-CoA + FAD <=> FADH2 + Crotonoyl-CoA (R01175, EC 1.3.8.1). Catalysed by butyryl-CoA dehydrogenase: ToN1_04960, ToN1_29900.
(S)-3-Hydroxybutanoyl-CoA <=> Acetoacetyl-CoA. (S)-3-Hydroxybutanoyl-CoA + NADP+ <=> Acetoacetyl-CoA + NADPH + H+ (R01976, EC 1.1.1.157). Catalysed by 3-hydroxybutyryl-CoA dehydrogenase: ToN1_06100, paaH1 (ToN1_28820), hbd1 (ToN1_32150), hbd2 (ToN1_37410), paaH2 (ToN1_46830).
D-Glyceraldehyde 3-phosphate => 3-Phospho-D-glycerate. D-Glyceraldehyde 3-phosphate + NADP+ + H2O <=> 3-Phospho-D-glycerate + NADPH + H+ (R01058, EC 1.2.1.9). Catalysed by glyceraldehyde-3-phosphate dehydrogenase (NADP+): ToN1_43430.
2-Oxoglutarate => Succinyl-CoA. 2-Oxoglutarate + CoA + NAD+ <=> Succinyl-CoA + CO2 + NADH + H+ (R08549, EC 1.2.1.105). Catalysed by 2-oxoglutarate dehydrogenase E1 component: sucA; dihydrolipoyl dehydrogenase: lpd, ToN1_40200, lpdA; 2-oxoglutarate dehydrogenase E2 component (dihydrolipoamide succinyltransferase): sucB.
alpha-D-Glucose 6-phosphate <=> beta-D-Fructose 6-phosphate (R02740, EC 5.3.1.9). Catalysed by glucose-6-phosphate isomerase: pgi.
L-Serine => Ammonia + Pyruvate. L-Serine <=> Pyruvate + Ammonia (R00220, EC 4.3.1.17, 4.3.1.19). Catalysed by L-serine dehydratase: sdaA1 (ToN1_42520), sdaA2 (ToN1_45120), ToN1_49940; threonine dehydratase: ToN1_21060, ilvA (ToN1_22390), tdcB (ToN1_23400).
Formate => CO2. Formate + NAD+ <=> H+ + CO2 + NADH (R00519, EC 1.17.1.9). Catalysed by formate dehydrogenase major subunit: fdhA1 (ToN1_23930), fdhA2 (ToN1_24710), ToN1_44790; formate dehydrogenase iron-sulfur subunit: fdhB2 (ToN1_24700), ToN1_44800; formate dehydrogenase subunit delta: ToN1_44770; formate dehydrogenase subunit gamma: fdhC (ToN1_24680), ToN1_44810; formate dehydrogenase beta subunit: fdhB1 (ToN1_23940).
Formaldehyde => Formate. S-Formylglutathione + H2O <=> Formate + Glutathione (R00527, EC 3.1.2.12). Catalysed by S-formylglutathione hydrolase: fghA (ToN1_40580).
Formaldehyde => Formate. S-(Hydroxymethyl)glutathione + NAD+ <=> S-Formylglutathione + NADH + H+ (R06983, EC 1.1.1.284). Catalysed by S-(hydroxymethyl)glutathione dehydrogenase / alcohol dehydrogenase: ToN1_40590.
Links beta-D-Glucose and D-Glucono-1,5-lactone. beta-D-Glucose + NAD+ <=> D-Glucono-1,5-lactone + NADH + H+ (R01520, EC 1.1.1.47). Catalysed by glucose 1-dehydrogenase: ToN1_05090.
Links beta-D-Glucose and D-Glucono-1,5-lactone. beta-D-Glucose + NADP+ <=> D-Glucono-1,5-lactone + NADPH + H+ (R01521, EC 1.1.1.47). Catalysed by glucose 1-dehydrogenase: ToN1_05090.

## Modules complete in this genome
Serine biosynthesis, glycerate-3P => serine (M00020)
Cysteine biosynthesis, serine => cysteine (M00021)
Citrate cycle, first carbon oxidation, oxaloacetate => 2-oxoglutarate (M00010)
Citrate cycle, second carbon oxidation, 2-oxoglutarate => oxaloacetate (M00011)
Glyoxylate cycle (M00012)
Glycolysis, core module involving three-carbon compounds (M00002)
PRPP biosynthesis, ribose-5P => PRPP (M00005)
Glycolysis (Embden-Meyerhof pathway), glucose => pyruvate (M00001)
Pentose phosphate pathway, non-oxidative phase, fructose-6P => ribose-5P (M00007)
Entner-Doudoroff pathway, glucose-6P => glyceraldehyde-3P + pyruvate (M00008)
Citrate cycle (TCA cycle, Krebs cycle) (M00009)
Glycine cleavage system (M00621)
Phosphate acetyltransferase-acetate kinase pathway, acetyl-CoA => acetate (M00579)
CAM (Crassulacean acid metabolism), dark (M00168)
Pyruvate oxidation, pyruvate => acetyl-CoA (M00307)
Reductive pentose phosphate cycle (Calvin cycle) (M00165)
